One subsystem of bin89.mdl (vicru93/Community-scale-metabolic-modelling-in-AD), a genome-scale metabolic model of an organism or community that the file does not name: 3 reactions and 6 genes.
The model file names no subsystems; reactions are grouped by the subsystem or pathway that their identifiers have in BiGG, VMH, KEGG or MetaCyc, so a group may be only a fragment of its pathway.

1. aldehyde dehydrogenase (glyoxylate, NAD)
   H2O + NAD + Glyoxalate <=> NADH + 2 H+ + Oxalate  (cytosol)
   Genes: bin89.fa_assembly.RAST.CDS.1834 and bin89.fa_assembly.RAST.CDS.1834_mRNA

2. hydrogen-peroxide:hydrogen-peroxide oxidoreductase, EC 1.11.1.6, 1.11.1.21
   2 H2O + O2 => 2 H2O2  (cytosol)
   Genes: bin89.fa_assembly.RAST.CDS.2484_mRNA and bin89.fa_assembly.RAST.CDS.2484

3. 2-Phosphoglycolate phosphohydrolase, EC 3.1.3.18
   H2O + 2-Phosphoglycolate => Phosphate + Glycolate  (cytosol)
   Genes: bin89.fa_assembly.RAST.CDS.8_mRNA and bin89.fa_assembly.RAST.CDS.8

Genes: bin89.fa_assembly.RAST.CDS.1834, bin89.fa_assembly.RAST.CDS.1834_mRNA, bin89.fa_assembly.RAST.CDS.2484_mRNA, bin89.fa_assembly.RAST.CDS.2484, bin89.fa_assembly.RAST.CDS.8_mRNA, bin89.fa_assembly.RAST.CDS.8

Subsystem: Glyoxylate and dicarboxylate metabolism